1768.39 (emmamglass/ProbioticsAndWomensHealth): Pyrimidine metabolism
Organism: Mycobacterium kansasii
52 reactions and 72 genes.
The model file names no subsystems; reactions are grouped by the subsystem or pathway that their identifiers have in BiGG, VMH, KEGG or MetaCyc, so a group may be only a fragment of its pathway.
Gene identifiers with a prefix, such as afc:AFAEC_0885, appear to be sequence matches in KEGG and can belong to other species.

reaction | equation | compartment | EC | gene rule | PMID
Ureidoacrylate Amidohydrolase | (2Z)-3-(carbamoylamino)prop-2-enoate + H2O → (2Z)-3-aminoprop-2-enoate + H+ + Carbamate | cytosol | 3.5.1.110 | afc:AFAEC_0885 or aff:H3L97_02205 | -
(Z)-3-ureidoacrylate-peracid amidohydrolase | H2O + (2Z)-3-(carbamoylamino)prop-2-eneperoxoic acid ⇌ (2Z)-3-aminoprop-2-eneperoxoic acid + Carbamate + H+ | cytosol | 3.5.1.-, 3.5.1.110 | afc:AFAEC_0885 or aff:H3L97_02205 | -
3-Hydroxypropionate:Nadp+ Oxidoreductase | Hydracrylic acid + NADP ⇌ 3-Oxopropanoate + NADPH + H+ | cytosol | 1.1.1.-, 1.1.1.298 | amyc:CU254_27975 or cthe:Chro_2771 or phs:C2L64_30520 or age:AA314_00775 or bot:CIT37_28095 or bfg:BF638R_1671 or afd:Alfi_1752 | -
CARBPSYN-RXN | H2O + 2 ATP + L-Glutamine + H2CO3 → Carbamoylphosphate + 2 ADP + Phosphate + L-Glutamate + 2 H+ | cytosol | 6.3.5.5 | rry:C1O28_05330 or mkn:MKAN_26615 or mkn:MKAN_27465 or haxi:HAALTHF_04080n or mkn:MKAN_26610 | -
ASPCARBTRANS-RXN | L-Aspartate + Carbamoylphosphate → Phosphate + H+ + N-Carbamoyl-L-aspartate | cytosol | 2.1.3.2 | mkn:MKAN_26595 | -
Dihydroorotase | N-Carbamoyl-L-aspartate + H+ ⇌ S-Dihydroorotate + H2O | cytosol | 3.5.2.3 | mkn:MKAN_26600 or mant:BHD05_10425 | -
(S)-dihydroorotate:quinone oxidoreductase | Chinone + S-Dihydroorotate ⇌ Orotate + Quinol | cytosol | 1.3.5.2 | mkn:MKAN_02390 | -
OPRT | Orotidylic acid + PPi + H+ ⇌ PRPP + Orotate | cytosol | 2.4.2.10 | bgm:CAL15_02335 or mkn:MKAN_17540 | -
UMP diphosphorylase | Uracil + PRPP → PPi + H+ + UMP | cytosol | 2.4.2.9 | mkn:MKAN_26590 or mkn:MKAN_20825 | -
Ump Kinase | ATP + H+ + UMP ⇌ ADP + UDP | cytosol | 2.7.4.14, 2.7.4.22, 2.7.4.4 | mkn:MKAN_24470 or mli:MULP_02253 | -
Rxnqt-4150 | H2O + UMP → Phosphate + Uridine | cytosol | 3.1.3.5 | bana:BARAN1_0251 | -
Cytidine Deaminase | Cytidine + H2O + H+ ⇌ Uridine + NH3 | cytosol | 3.5.4.5 | mkn:MKAN_20765 or dau:Daud_2046 | -
Uridine:Phosphate Alpha-D-Ribosyltransferase | Phosphate + Uridine ⇌ Uracil + Ribose 1-phosphate | cytosol | 2.4.2.2, 2.4.2.3 | ssx:SACTE_2964 | -
deoxyuridine:orthophosphate 2-deoxy-D-ribosyltransferase | Deoxyuridine + Phosphate ⇌ Uracil + deoxyribose-1-phosphate | cytosol | 2.4.2.1, 2.4.2.23, 2.4.2.3 | mkn:MKAN_20785 or mkn:MKAN_20835 or ssx:SACTE_2964 | -
Uracil,Fmnh2:Oxygen Oxidoreductase (Uracil Hydroxylating, Ring-Opening) | O2 + Uracil + FMNH2 → (2Z)-3-(carbamoylamino)prop-2-eneperoxoic acid + FMN | cytosol | 1.14.99.46 | xyk:GT347_11520 or psea:WY02_01035 or yew:CH47_1382 or dei:C4375_16505 or pdx:Psed_6730 or tap:GZ22_02440 or ecg:E2348C_1063 or apra:G3A50_08470 | -
Thymidine:Phosphate Deoxy-Alpha-D-Ribosyltransferase | Thymidine + Phosphate ⇌ deoxyribose-1-phosphate + Thymine | cytosol | 2.4.2.2, 2.4.2.4 | mkn:MKAN_20785 | -
5-Methylcytosine aminohydrolase | 5-Methylcytosine + H2O + H+ ⇌ Thymine + NH3 | cytosol | 3.5.4.1 | mts:MTES_3600 or mhu:Mhun_2973 | -
Dihydroorotate Dehydrogenase (Ambiguous) | O2 + S-Dihydroorotate → H2O2 + Orotate | cytosol | 1.3.3.1, 1.3.98.1 | mkn:MKAN_03625 | -
ATP:UDP phosphotransferase | ATP + UDP ⇌ ADP + UTP | cytosol | 2.7.4.6 | mkn:MKAN_05350 | -
CTP synthase | L-Glutamine + UTP + H2O + ATP → ADP + Phosphate + L-Glutamate + CTP + 2 H+ | cytosol | 6.3.4.2 | mkn:MKAN_28375 | -
ATP:CDP phosphotransferase | ATP + CDP ⇌ ADP + CTP | cytosol | 2.7.4.6 | mkn:MKAN_05350 | -
CTP aminohydrolase | H2O + CTP + H+ ⇌ NH3 + UTP | cytosol | 3.5.4.13 | mkn:MKAN_17245 | -
Utp:Ammonia Ligase (Adp-Forming) | ATP + NH3 + UTP → ADP + Phosphate + CTP + 2 H+ | cytosol | 6.3.4.2 | mkn:MKAN_28375 | -
Atp:2'-Deoxy-5-Hydroxymethylcytidine-5'-Diphosphate Phosphotransferase | 2'-Deoxy-5-hydroxymethylcytidine-5'-diphosphate + ATP ⇌ 2'-Deoxy-5-hydroxymethylcytidine-5'-triphosphate + ADP | cytosol | 2.7.4.6 | mkn:MKAN_05350 | -
Cytosine aminohydrolase | Cytosine + H2O + H+ → NH3 + Uracil | cytosol | 3.5.4.1 | mts:MTES_3600 or mhu:Mhun_2973 | -
P1,P4-Bis(5'-Uridyl)-Tetraphosphate Uridylohydrolase | UppppU + H2O → UTP + H+ + UMP | cytosol | 3.6.1.17 | pyw:PYWP30_01139 | -
ODCase | H+ + Orotidylic acid → CO2 + UMP | cytosol | 4.1.1.23 | mkn:MKAN_26620 | -
Cytidylate Kinase | ATP + CMP + H+ ⇌ ADP + CDP | cytosol | 2.7.4.14, 2.7.4.25 | mli:MULP_02253 | -
2'-Deoxycytidine diphosphate:oxidized-thioredoxin 2'-oxidoreductase | CDP + trdrd ⇌ dCDP + H2O + trdox | cytosol | 1.17.4.1 | mkn:MKAN_16710 or nno:NONO_c67650 or pml:ATP_00187 or mkn:MKAN_19005 or mkr:MKOR_38700 or cai:Caci_0537 or mxe:MYXE_34590 or mkn:MKAN_23190 | -
Dcdp Phosphotransferase | ATP + dCDP ⇌ dCTP + ADP | cytosol | 2.7.4.6 | mkn:MKAN_05350 | -
Dctp Deaminase | H2O + H+ + dCTP ⇌ NH3 + dUTP | cytosol | 3.5.4.13 | mkn:MKAN_17245 | -
Dudp Phosphotransferase | ATP + dUDP ⇌ dUTP + ADP | cytosol | 2.7.4.6 | mkn:MKAN_05350 | -
Dutp Pyrophosphatase | H2O + dUTP → PPi + 2 H+ + dUMP | cytosol | 3.6.1.19, 3.6.1.23 | mkn:MKAN_25390 or mkn:MKAN_08475 or mkn:MKAN_06155 or cst:CLOST_0588 | -
ATP:dUMP phosphotransferase | dUMP + ATP + H+ ⇌ ADP + dUDP | cytosol | 2.7.4.4, 2.7.4.9 | ace:Acel_1971 or mkn:MKAN_21275 | -
2'-Deoxyuridine 5'-diphosphate:oxidized-thioredoxin | UDP + trdrd ⇌ dUDP + trdox + H2O | cytosol | 1.17.4.1 | mkn:MKAN_16710 or nno:NONO_c67650 or pml:ATP_00187 or mkn:MKAN_19005 or mkr:MKOR_38700 or cai:Caci_0537 or mxe:MYXE_34590 or mkn:MKAN_23190 | -
Thioredoxin Reductase (Nadph) | NADPH + H+ + trdox ⇌ NADP + trdrd | cytosol | 1.6.4.5, 1.8.1.9 | mkn:MKAN_27160 or mkn:MKAN_27165 or mauu:NCTC10437_03774 or mkn:MKAN_00030 or ffa:FFWV33_10370 or mkn:MKAN_14755 or nad:NCTC11293_04798 or myn:MyAD_13165 | -
5'-Nucleotidase (Dump) | H2O + dUMP → Phosphate + Deoxyuridine | cytosol | 3.1.3.5 | bana:BARAN1_0251 | -
Deoxycytidine aminohydrolase | Deoxycytidine + H2O + H+ ⇌ NH3 + Deoxyuridine | cytosol | 3.5.4.14, 3.5.4.5 | mkn:MKAN_20765 or dau:Daud_2046 | -
5,10-Methylenetetrahydrofolate:dUMP C-methyltransferase | 5-10-Methylenetetrahydrofolate + dUMP → dTMP + Dihydrofolate | cytosol | 2.1.1.45 | mkn:MKAN_25075 | -
Thymidylate Kinase | dTMP + ATP + H+ ⇌ ADP + dTDP | cytosol | 2.7.4.12, 2.7.4.13, 2.7.4.9 | ace:Acel_1971 or mkn:MKAN_21275 | -
Dtdp Phosphotransferase | dTDP + ATP ⇌ TTP + ADP | cytosol | 2.7.4.6 | mkn:MKAN_05350 | -
5'-nucleotidase (dTMP) | H2O + dTMP → Phosphate + Thymidine | cytosol | 3.1.3.35, 3.1.3.5 | bana:BARAN1_0251 | -
5,10-Methylenetetrahydrofolate,Nadph:Dump C-Methyltransferase | 5-10-Methylenetetrahydrofolate + dUMP + FADH2 ⇌ FAD + Tetrahydrofolate + dTMP | cytosol | 2.1.1.148 | mkn:MKAN_25110 | -
dCTP nucleotidohydrolase | dCTP + H2O → PPi + 2 H+ + dCMP | cytosol | 3.6.1.12, 3.6.1.65, 3.6.1.9 | tgr:Tgr7_0591 | -
Cytidylate Kinase | ATP + H+ + dCMP ⇌ ADP + dCDP | cytosol | 2.7.4.14, 2.7.4.25 | mli:MULP_02253 | -
dCDP nucleotidohydrolase | H2O + dCDP → dCMP + Phosphate + 2 H+ | cytosol | 3.6.1.12, 3.6.1.6 | tgr:Tgr7_0591 | -
5'-Nucleotidase (Dcmp) | H2O + dCMP → Phosphate + Deoxycytidine | cytosol | 3.1.3.-, 3.1.3.5 | bana:BARAN1_0251 | -
2',3'-Cyclic UMP 3'-nucleotidohydrolase | 2',3'-Cyclic UMP + H2O ⇌ 3'-UMP + H+ | cytosol | 3.1.4.16 | ova:OBV_40530 | -
3'-nucleotidase (3'-UMP) | H2O + 3'-UMP → Phosphate + Uridine | cytosol | 3.1.3.6 | ova:OBV_40530 | -
2',3'-Cyclic CMP 3'-nucleotidohydrolase | 2',3'-Cyclic CMP + H2O ⇌ 3'-CMP + H+ | cytosol | 3.1.4.16 | ova:OBV_40530 | -
3'-nucleotidase (3'-cMP) | H2O + 3'-CMP → Phosphate + Cytidine | cytosol | 3.1.3.6 | ova:OBV_40530 | -
Cytidine-5'-Monophosphate Phosphohydrolase | H2O + CMP → Phosphate + Cytidine | cytosol | 3.1.3.5, 3.1.3.91 | bana:BARAN1_0251 | -

Genes: afc:AFAEC_0885, aff:H3L97_02205, mkn:MKAN_16710, nno:NONO_c67650, pml:ATP_00187, mkn:MKAN_19005, mkr:MKOR_38700, cai:Caci_0537, mxe:MYXE_34590, mkn:MKAN_23190, mkn:MKAN_26600, mant:BHD05_10425, mkn:MKAN_27160, mkn:MKAN_27165, mauu:NCTC10437_03774, mkn:MKAN_00030, ffa:FFWV33_10370, mkn:MKAN_14755, nad:NCTC11293_04798, myn:MyAD_13165, amyc:CU254_27975, cthe:Chro_2771, phs:C2L64_30520, age:AA314_00775, bot:CIT37_28095, bfg:BF638R_1671, afd:Alfi_1752, mkn:MKAN_20785, mkn:MKAN_20835, ssx:SACTE_2964, mkn:MKAN_28375, rry:C1O28_05330, mkn:MKAN_26615, mkn:MKAN_27465, haxi:HAALTHF_04080n, mkn:MKAN_26610, mkn:MKAN_05350, mts:MTES_3600, mhu:Mhun_2973, mkn:MKAN_20765, dau:Daud_2046, mkn:MKAN_02390, ace:Acel_1971, mkn:MKAN_21275, mkn:MKAN_17245, xyk:GT347_11520, psea:WY02_01035, yew:CH47_1382, dei:C4375_16505, pdx:Psed_6730, tap:GZ22_02440, ecg:E2348C_1063, apra:G3A50_08470, pyw:PYWP30_01139, mkn:MKAN_24470, mli:MULP_02253, mkn:MKAN_26595, mkn:MKAN_25390, mkn:MKAN_08475, mkn:MKAN_06155, cst:CLOST_0588, bgm:CAL15_02335, mkn:MKAN_17540, mkn:MKAN_26590, mkn:MKAN_20825, tgr:Tgr7_0591, mkn:MKAN_03625, mkn:MKAN_26620, ova:OBV_40530, bana:BARAN1_0251, mkn:MKAN_25075, mkn:MKAN_25110